Nicotinate and nicotinamide metabolism in Lactobacillus crispatus
Subsystem of Lactobacillus crispatus strain ATCC 33820 (Tjmoutinho/Lactobacillus), a genome-scale metabolic model of Lactobacillus crispatus. It holds 8 reactions and 7 genes.
The model file names no subsystems; reactions are grouped by the subsystem or pathway that their identifiers have in BiGG, VMH, KEGG or MetaCyc, so a group may be only a fragment of its pathway.

- H2O + Nicotinamide => NH3 + Niacin in the cytosol. Nicotinamide amidohydrolase (EC 3.5.1.19, 3.5.1.4), encoded by 47770__SBML_DOT@SBML_DOT__peg_._163.
- PPi + Nicotinate ribonucleotide <=> PRPP + Niacin in the cytosol. Nicotinate D-ribonucleotide:diphosphate phosphoribosyltransferase (EC 2.4.2.11), encoded by 47770__SBML_DOT@SBML_DOT__peg_._34.
- H+ + PRPP + Quinolinate => CO2 + PPi + Nicotinate ribonucleotide in the cytosol. Nicotinate-nucleotide:pyrophosphate phosphoribosyltransferase (carboxylating) (EC 2.4.2.19), encoded by 47770__SBML_DOT@SBML_DOT__peg_._620.
- ATP + Nicotinate ribonucleotide <=> PPi + Deamido-NAD in the cytosol. ATP:nicotinamide-nucleotide adenylyltransferase (EC 2.7.7.1, 2.7.7.18), encoded by 47770__SBML_DOT@SBML_DOT__peg_._1168 or 47770__SBML_DOT@SBML_DOT__peg_._1168.
- ATP + NH3 + Deamido-NAD => NAD + PPi + AMP + 2 H+ in the cytosol. deamido-NAD+:ammonia ligase (AMP-forming) (EC 6.3.1.5, 6.3.5.1), encoded by 47770__SBML_DOT@SBML_DOT__peg_._33.
- ATP + N-Ribosylnicotinamide <=> ADP + H+ + Nicotinamide ribonucleotide in the cytosol. ATP:N-ribosylnicotinamide 5'-phosphotransferase (EC 2.7.1.22), encoded by 47770__SBML_DOT@SBML_DOT__peg_._2000.
- ATP + Nicotinamide ribonucleotide <=> NAD + PPi in the cytosol. ATP:nicotinamide-nucleotide adenylyltransferase (EC 2.7.7.1, 2.7.7.18), encoded by 47770__SBML_DOT@SBML_DOT__peg_._1168.
- ATP + NAD <=> NADP + ADP + H+ in the cytosol. ATP:NAD+ 2'-phosphotransferase (EC 2.7.1.23), encoded by 47770__SBML_DOT@SBML_DOT__peg_._240.

Genes: 47770__SBML_DOT@SBML_DOT__peg_._620, 47770__SBML_DOT@SBML_DOT__peg_._163, 47770__SBML_DOT@SBML_DOT__peg_._1168, 47770__SBML_DOT@SBML_DOT__peg_._34, 47770__SBML_DOT@SBML_DOT__peg_._2000, 47770__SBML_DOT@SBML_DOT__peg_._240, 47770__SBML_DOT@SBML_DOT__peg_._33